Pathway: Alanine, aspartate and glutamate metabolism - Chlamydia trachomatis L2b/Ams4
KEGG pathway ctls00250
Organism: Chlamydia trachomatis L2b/Ams4 (Prokaryotes > Bacteria > Chlamydiota > Chlamydia)
Projected from a reference pathway through KEGG orthologs, so not all of it need apply to this organism.
Class: Metabolism > Amino acid metabolism

[Reactions]
  L-Glutamine => D-Glucosamine 6-phosphate. L-Glutamine + D-Fructose 6-phosphate <=> L-Glutamate + D-Glucosamine 6-phosphate (R00768, EC 2.6.1.16). Catalysed by glutamine---fructose-6-phosphate transaminase (isomerizing): L2BAMS4_00868.
  L-Aspartate <=> Oxaloacetate. L-Aspartate + 2-Oxoglutarate <=> Oxaloacetate + L-Glutamate (R00355, EC 2.6.1.1). Catalysed by aspartate aminotransferase: L2BAMS4_00670.
